One subsystem of AGORA2 Escherichia coli 2861200, a genome-scale metabolic model of Escherichia coli 2861200, version 2.01: 27 reactions and 31 genes.

reaction | equation | compartment | EC | gene rule | PMID
1,4-beta-D-Glucan glucohydrolase | cellobiose + Water -> 2 D-glucose | cytosol | 3.2.1.21 | WP_003986253.1 | -
beta-glucosidase (methyl-alpha-D-glucoside) | Water + alpha-Methyl-D-glucoside <-> D-glucose + methanol | cytosol | 3.2.1.21 | WP_003986253.1 | -
beta-glucosidase | Water + beta-Methylglucoside <-> D-glucose + methanol | cytosol | 3.2.1.21 | WP_003986253.1 | -
Maltose phosphorylase | Maltose + hydrogenphosphate <-> beta D-Glucose 1-phosphate + D-glucose | cytosol | 2.4.1.8 | EC2861200_RS08350 and EC2861200_RS08350 | -
alpha,alpha-Trehalose:orthophosphate beta-D-glucosyltransferase | hydrogenphosphate + Trehalose <-> beta D-Glucose 1-phosphate + D-glucose | cytosol | 2.4.1.64 | EC2861200_RS08350 and EC2861200_RS08350 | -
Sucrose:sucrose 1F-beta-D-fructosyltransferase | 2 Sucrose <-> 1F-beta-D-Fructosylsucrose + D-glucose | cytosol | - | EC2861200_RS05950 or WP_001488643.1 | -
beta-glucoside kinase, cellobiose kinase | ATP + cellobiose -> 6-Phospho-beta-D-glucosyl-(1,4)-D-glucose + ADP + proton | cytosol | - | EC2861200_RS07275 or WP_001409060.1 | -
beta-fructofuranosidase | Water + Sucrose 6-phosphate -> D-Fructose + D-Glucose 6-phosphate | cytosol | 3.2.1.26 | EC2861200_RS00360 | -
alpha,alpha-trehalose-phosphate synthase (UDP-forming) | D-Glucose 6-phosphate + UDPglucose -> proton + alpha,alpha-Trehalose 6-phosphate + UDP | cytosol | 2.4.1.15 | EC2861200_RS11675 | -
trehalose-6-phosphate hydrolase | Water + alpha,alpha-Trehalose 6-phosphate -> D-Glucose 6-phosphate + D-glucose | cytosol | 3.2.1.93 | EC2861200_RS25295 | -
trehalose-phosphatase | Water + alpha,alpha-Trehalose 6-phosphate -> hydrogenphosphate + Trehalose | cytosol | 3.1.3.12 | EC2861200_RS11680 | -
maltose trehalose isomerase | Trehalose <-> Maltose | cytosol | 5.4.99.16 | EC2861200_RS17540 or WP_001687903.1 | -
Amylomaltase (maltotriose) | Maltose + maltotriose -> D-glucose + Maltotetraose | cytosol | 2.4.1.25 | EC2861200_RS20600 | -
Amylomaltase (maltotetraose) | Maltose + Maltotetraose -> D-glucose + maltopentaose | cytosol | 2.4.1.25 | EC2861200_RS20600 | -
Amylomaltase (maltopentaose) | Maltose + maltopentaose -> D-glucose + Maltohexaose | cytosol | 2.4.1.25 | EC2861200_RS20600 | -
Amylomaltase (maltohexaose) | Maltose + Maltohexaose -> D-glucose + maltoheptaose | cytosol | 2.4.1.25 | EC2861200_RS20600 | -
Maltodextrin phosphorylase (maltoheptaose) | maltoheptaose + hydrogenphosphate <-> D-Glucose 1-phosphate + Maltohexaose | cytosol | 2.4.1.1 | EC2861200_RS20605 or WP_001411461.1 | -
3 phospho D glyceroyl phosphate alpha D glucose 1 phosphate 6 phosphotransferase | 3-Phospho-D-glyceroyl phosphate + D-Glucose 1-phosphate <-> 3-Phospho-D-glycerate + Alpha-D-Glucose 1,6-bisphosphate | cytosol | - | EC2861200_RS23520 | -
Maltodextrin phosphorylase (maltopentaose) | maltopentaose + hydrogenphosphate <-> D-Glucose 1-phosphate + Maltotetraose | cytosol | 2.4.1.1 | WP_001411461.1 or EC2861200_RS20605 | -
Maltodextrin phosphorylase (maltohexaose) | Maltohexaose + hydrogenphosphate <-> D-Glucose 1-phosphate + maltopentaose | cytosol | 2.4.1.1 | EC2861200_RS20605 or WP_001411461.1 | -
Alpha-Glucosidase | Water + Maltose -> 2 D-glucose | cytosol | 3.2.1.20 | (WP_003987542.1 or WP_001687960.1) or EC2861200_RS03060 or EC2861200_RS04700 | -
maltose O-acetyltransferase | Acetyl-CoA + Maltose <-> Acetyl-maltose + Coenzyme A | cytosol | 2.3.1.79 | EC2861200_RS03345 or WP_000102564.1 | -
Alpha, Alpha-Trehalase | Water + Trehalose -> 2 D-glucose | cytosol | 3.2.1.28 | WP_000934218.1 or EC2861200_RS21130 or (EC2861200_RS09845 or WP_000945899.1) | -
glycogen synthase (ADPGlc) | ADP alpha-D-glucoside(2-) -> ADP + Glycogen + proton | cytosol | 2.4.1.21 | EC2861200_RS20660 | -
glycogen phosphorylase | Glycogen + hydrogenphosphate -> D-Glucose 1-phosphate | cytosol | - | (WP_001411461.1 or EC2861200_RS20605) or (EC2861200_RS20655 or WP_000993449.1) | -
maltose-6-phosphate hydrolase | Water + Maltose 6-phosphate -> D-Glucose 6-phosphate + D-glucose | cytosol | 3.2.1.122 | EC2861200_RS22295 | -
UDPglucose Pyrophosphohydrolase | Water + UDPglucose -> D-Glucose 1-phosphate + 2 proton + UMP | cytosol | 3.6.1.45, 3.6.1.8, 3.6.1.9 | EC2861200_RS03455 | -

Subsystem: Starch and sucrose metabolism